AGORA2 Escherichia coli NE037, a genome-scale metabolic model of Escherichia coli NE037: subsystems with one or two reactions

Polycyclic aromatic hydrocarbon degradation
1. Salicylate hydroxylase (EC 1.14.13.1) (1H2NPTH)
   1-Hydroxy-2-naphthoate + 2 H+ + NADH + O2 -> 1,2-Naphthalenediol + CO2 + H2O + NAD+  (cytosol)
   Genes: WP_000170147.1
2. salicylate,NADH:oxygen oxidoreductase (1-hydroxylating, decarboxylating) (SALCACD), EC 1.14.13.1
   H+ + NADH + O2 + Salicylic acid, o-Hydroxybenzoic acid -> Catechol + CO2 + H2O + NAD+  (cytosol)
   Genes: WP_000170147.1

Zeatin biosynthesis
1. 2-Isopentenyl-diphosphate:ATP delta2-isopentenyltransferase (2IPDPIPT)
   ATP + Dimethylallyl diphosphate + H+ <-> Isopentenyladenosine-5-triphosphate + Diphosphate  (cytosol)
   Genes: BE98_RS23360 or WP_000764731.1
2. 2-Isopentenyl-diphosphate:ADP delta2-isopentenyltransferase (IPDPIPT)
   ADP + Dimethylallyl diphosphate + H+ <-> Isopnetenyladenosine-5-diphosphate + Diphosphate  (cytosol)
   Genes: WP_000764731.1 or BE98_RS23360

Toluene degradation
1. (3S)-3-Hydroxyacyl-CoA:NAD+ oxidoreductase (3HACOAOR)
   (Hydroxymethylphenyl)succinyl-CoA + NAD+ <-> Benzoylsuccinyl-CoA + H+ + NADH  (cytosol)
   Genes: BE98_RS18860 or BE98_RS27195
2. 4-Carboxymethyl-4-methylbut-2-en-1,4-olide methylmutase (CMMBMM)
   4-Methylmuconolactone <-> 3-Methylmuconolactone  (cytosol)
   Genes: WP_001295318.1

Carbon fixation pathways in prokaryotes
1. 3-Hydroxypropionyl-CoA hydro-lyase (3HPCOAHL)
   3-hydroxypropanoyl-CoA(4-) <-> H2O + acryloyl-CoA(4-)  (cytosol)
   Genes: (BE98_RS27195 or BE98_RS18860) or (BE98_RS15320 or WP_001069467.1)

Glycine, serine and threonine metabolism
1. 2-Aminobut-2-enoate aminohydrolase (spontaneous) (ABAH)
   2-Aminobut-2-enoate + H2O <-> 2-Oxobutanoate + Ammonium  (cytosol)
   Genes: BE98_RS15660

Atrazine degradation
1. biuret amidohydrolase (BUAMDH)
   Biuret + H2O <-> Allophanate + Ammonium  (cytosol)
   Genes: WP_000114984.1 or BE98_RS23865
2. Biuret amidohydrolase (BURTADH)
   Biuret + H2O + H+ <-> CO2 + Ammonium + Urea  (cytosol)
   Genes: BE98_RS23865 or WP_000114984.1

C5-branched dibasic acid metabolism
1. (3S)-citryl-CoA oxaloacetate-lyase (acetyl-CoA-forming) (CCOAOAAL)
   (3S)-Citryl-CoA <-> Acetyl-CoA + H+ + Oxaloacetate  (cytosol)
   Genes: WP_000478717.1 or BE98_RS09400

Oxidative phosphorylation
1. Cytochrome c peroxidase (CCP), EC 1.11.1.5
   2 Ferrocytochrome C + Hydrogen peroxide + 2 H+ -> 2 Ferricytochrome c + 2 H2O  (cytosol)
   Genes: WP_000784815.1
2. Inorganic Diphosphatase (PPA), EC 3.6.1.1
   H2O + Diphosphate -> H+ + 2 phosphate  (cytosol)
   Genes: WP_000055075.1 or BE98_RS29330

Steroid metabolism
1. 3alpha,7alpha,24-trihydroxy-5beta-cholestanoyl-CoA oxidoreductase (NAD) (CE5166OR)
   25(S)-trihydroxycoprostanoyl-CoA + NAD+ <-> 3a,7a-Dihydroxy-5b-24-oxocholestanoyl-CoA + H+ + NADH  (cytosol)
   Genes: BE98_RS27195 or BE98_RS18860
2. 11-Deoxycorticosterone ketol-isomerase (DOCTNKI)
   11-deoxycorticosterone <-> 20-Hydroxy-3-oxopregn-4-en-21-al  (cytosol)
   Genes: BE98_RS21285 or WP_001033899.1

Biosynthesis of siderophore group nonribosomal peptides
1. isochorismatase (ICHORT), EC 3.3.2.1
   H2O + Isochorismate -> 2,3-Dihydro-2,3-dihydroxybenzoate + Pyruvate  (cytosol)
   Genes: BE98_RS04985 or WP_000891621.1
2. 2,3-dihydro-2,3-dihydroxybenzoate dehydrogenase (DHBD), EC 1.3.1.28
   2,3-Dihydro-2,3-dihydroxybenzoate + NAD+ <-> 2,3-Dihydroxybenzoate + H+ + NADH  (cytosol)
   Genes: BE98_RS04990

Polyketide sugar unit biosynthesis
1. CDP-4-dehydro-3,6-dideoxy-D-glucose:NAD+ 3-oxydoreductase (DHDDOGOR)
   CDP-4-dehydro-3-6-dideoxy-D-glucose + H2O + NAD+ <-> CDP-4-dehydro-6-deoxy-D-glucose + H+ + NADH  (cytosol)
   Genes: WP_000643341.1 or WP_000667043.1
2. CDP-4-dehydro-3,6-dideoxy-D-glucose:NADP+ 3-oxydoreductase (DHDGOR)
   CDP-4-dehydro-3-6-dideoxy-D-glucose + H2O + NADP+ <-> CDP-4-dehydro-6-deoxy-D-glucose + H+ + NADPH  (cytosol)
   Genes: WP_000667043.1 or WP_000643341.1

Nicotine degradation
1. 2,3-Dimethylmalate pyruvate-lyase (DMMPL)
   2,3-Dimethylmalate <-> Propionate + Pyruvate  (cytosol)
   Genes: WP_000640002.1

Diterpenoid biosynthesis
1. (Gibberellin-9),2-oxoglutarate:oxygen oxidoreductase (3beta-hydroxylating) (G92OGLUOR)
   2-Oxoglutarate + Gibberellin A9 + O2 <-> CO2 + Gibberellin A4 + Succinate  (cytosol)
   Genes: WP_000004024.1
2. (Gibberellin-20),2-oxoglutarate:oxygen oxidoreductase (3beta-hydroxylating) (GOGOR)
   2-Oxoglutarate + Gibberellin 20 + O2 -> CO2 + Gibberellin 1 + Succinate  (cytosol)
   Genes: WP_000004024.1

Heparan sulfate degradation
1. B-galactosidase (Lactulose) (GALASE_LACTL)
   H2O + Lactulose -> D-Fructose + D-Galactose  (cytosol)
   Genes: 1005484.3.4207_12.peg or 1005484.3.697_12.peg

tRNA Charging
1. glutamyl-tRNA reductase (GLUTRR), EC 1.2.1.70
   L-Glutamyl-tRNA(Glu) + H+ + NADPH -> L-Glutamate 1-semialdehyde + NADP+ + tRNA (Glu)  (cytosol)
   Genes: WP_001299679.1 or BE98_RS10750
2. Glutamyl-tRNA synthetase (GLUTRS), EC 6.1.1.17
   ATP + L-glutamate + tRNA (Glu) -> AMP + L-Glutamyl-tRNA(Glu) + Diphosphate  (cytosol)
   Genes: BE98_RS19320

Glycosphingolipid metabolism
1. Beta-Galactosidase (HMR_0819), EC 3.2.1.23
   gibberellin A1(1-) + H2O -> GA2 + D-Galactose  (cytosol)
   Genes: BE98_RS03745 or WP_000177948.1

Arachidonic acid metabolism
1. Glutathione Peroxidase (HMR_0960), EC 1.11.1.9
   5(S)-HPETE(1-) + 2 Reduced glutathione -> 5(S)-HETE + Oxidized glutathione + H2O  (cytosol)
   Genes: WP_001154193.1 or BE98_RS14555

Bile acid synthesis
1. Propanoyl Coenzyme A C-Acyltransferase cytosolic (HMR_1710c)
   3a,7a-Dihydroxy-5b-24-oxocholestanoyl-CoA + CoA -> chenodeoxycholoyl coenzyme a + Propanoyl-CoA  (cytosol)
   Genes: BE98_RS03735 or WP_001301800.1
2. Alcohol Dehydrogenase Bile Acid Biosynthesis (r0739)
   NAD+ + 5beta-cholestane-3alpha,7alpha,26-triol <-> H+ + NADH + 3alpha,7alpha-dihydroxy-5beta-cholestan-26-al  (cytosol)
   Genes: BE98_RS03655 or WP_000737328.1 or BE98_RS12875 or BE98_RS25560 or BE98_RS29510 or BE98_RS10905

Histone phosphorylation
1. [Protein]-L-serine epimerase (LSERE)
   Protein serine <-> [Protein]-D-serine  (cytosol)
   Genes: WP_000201819.1 or BE98_RS27890
2. ATP:protein-L-histidine N(pi)-phosphotransferase (PHPT)
   ATP + Protein histidine -> ADP + H+ + Protein N-pros-phosphohistidine  (cytosol)
   Genes: BE98_RS23020 or BE98_RS18630 or WP_000095707.1

Limonene and pinene degradation
1. cis-2-Methyl-5-isopropylhexa-2,5-dienal dehydrogenase (MIPHDDH)
   cis-2-Methyl-5-isopropylhexa-2,5-dienal + H2O + NAD+ <-> cis-2-Methyl-5-isopropylhexa-2,5-dienoic acid + 2 H+ + NADH  (cytosol)
   Genes: WP_000799956.1 or BE98_RS24535
2. trans-2-Methyl-5-isopropylhexa-2,5-dienal dehydrogenase (TMIPHDH)
   H2O + NAD+ + trans-2-Methyl-5-isopropylhexa-2,5-dienal <-> 2 H+ + NADH + trans-2-Methyl-5-isopropylhexa-2,5-dienoic acid  (cytosol)
   Genes: WP_000799956.1 or BE98_RS24535

D-Arginine and D-ornithine metabolism
1. Ornithine racemase (ORNR)
   Ornithine <-> D-ornithinium(1+)  (cytosol)
   Genes: BE98_RS27195 or BE98_RS18860

Cyanoamino acid metabolism
1. (Z)-phenylacetaldehyde-oxime hydro-lyase (PACALDOHL)
   (Z)-Phenylacetaldehyde oxime <-> Benzyl cyanide + H2O  (cytosol)
   Genes: BE98_RS10505 or BE98_RS28410

CoA catabolism
1. (R)-Pantetheine Amidohydrolase (PNTEH), EC 3.5.1.92
   H2O + pantetheine -> cysteaminium + (R)-Pantothenate  (cytosol)
   Genes: WP_000368529.1 or BE98_RS14730
2. ATP:Pantothenate 4-Phosphotransferase (r0679), EC 2.7.1.33
   N-[(R)-pantothenoyl]-L-cysteinate + ATP <-> N-((R)-4-Phosphopantothenoyl)-L-cysteine + ADP + H+  (cytosol)
   Genes: BE98_RS27905

Lipoate metabolism
1. RE1944 (RE1944C), EC 2.3.1.65
   ATP + Lipoate <-> lipoyl-AMP(1-) + Diphosphate  (cytosol)
   Genes: BE98_RS33170

Isoquinoline alkaloid biosynthesis
1. (R)-reticuline:NADP+ oxidoreductase (RTCLNOR)
   1,2-Dehydroreticulinium + NADPH <-> NADP+ + (R)-Reticuline  (cytosol)
   Genes: BE98_RS25100 or WP_001143832.1
2. S-Adenosyl-L-methionine:unsaturated-phospholipid methyltransferase (SALMMT)
   S-Adenosyl-L-methionine + Phospholipid olefinic fatty acid <-> S-Adenosyl-L-homocysteine + H+ + Phospholipid methylene fatty acid  (cytosol)
   Genes: BE98_RS27140

Carbon fixation in photosynthetic organisms
1. Sedoheptulose 1,7-bisphosphate 1-phosphohydrolase (S17BPH)
   H2O + Sedoheptulose 1,7-bisphosphate -> phosphate + Sedoheptulose 7-phosphate  (cytosol)
   Genes: BE98_RS16760

Selenoamino acid metabolism
1. Se-Adenosylselenohomocysteine Hydrolase (SEAHCYSHYD), EC 3.3.1.1
   H2O + Se-Adenosylselenohomocysteine -> Adenosine + Selenohomocysteine  (cytosol)
   Genes: WP_000891621.1
2. Selenophosphate Synthase (SELNPS), EC 2.7.9.3
   ATP + H2O + Selenide -> AMP + phosphate + Selenophosphate  (cytosol)
   Genes: BE98_RS14835 or (WP_001302096.1 or WP_000371930.1)